Biosynthesis of amino acids - Granulicella sp. 5B5
KEGG pathway grb01230
Organism: Granulicella sp. 5B5 (Prokaryotes > Bacteria > Acidobacteriota > Granulicella)
The steps and any description are KEGG's general ones. This genome's genes are matched to them by orthology.
Only part of this genome's gene assignments is listed here.
Class: Pathway map

This map presents a modular architecture of the biosynthesis pathways of twenty amino acids, which may be viewed as consisting of the core part and its extensions. The core part is the KEGG module for conversion of three-carbon compounds from glyceraldehyde-3P to pyruvate, together with the pathways around serine and glycine. This KEGG module is the most conserved one in the KEGG MODULE database and is found in almost all the completely sequenced genomes. The extensions are the pathways containing the reaction modules RM001, RM033, RM032, and RM002 for biosynthesis of branched-chain amino acids (left) and basic amino acids (bottom), and the pathways for biosynthesis of histidine and aromatic amino acids (top right). It is interesting to note that the so-called essential amino acids that cannot be synthesized in human and other organisms generally appear in these extensions. Furthermore, the bottom extension of basic amino acids appears to be most divergent containing multiple pathways for lysine biosynthesis and multiple gene sets for arginine biosynthesis.

Valine/isoleucine biosynthesis, pyruvate => valine / 2-oxobutanoate => isoleucine (module M00019, complete in this genome)
1) Pyruvate => (S)-2-Acetolactate. (S)-2-Acetolactate + CO2 <=> 2 Pyruvate (R00226, EC 2.2.1.6). Catalysed by acetolactate synthase I/II/III large subunit: ilvB (GOB94_04685); acetolactate synthase I/III small subunit: ilvN (GOB94_04700).
2) (S)-2-Acetolactate <=> 3-Hydroxy-3-methyl-2-oxobutanoic acid (R05071, EC 1.1.1.86). Catalysed by ketol-acid reductoisomerase: ilvC (GOB94_04705).
3) 3-Hydroxy-3-methyl-2-oxobutanoic acid => (R)-2,3-Dihydroxy-3-methylbutanoate. (R)-2,3-Dihydroxy-3-methylbutanoate + NADP+ <=> 3-Hydroxy-3-methyl-2-oxobutanoic acid + NADPH + H+ (R04440, EC 1.1.1.86). Catalysed by ketol-acid reductoisomerase: ilvC.
- Alternative to steps 2-3: (S)-2-Acetolactate => (R)-2,3-Dihydroxy-3-methylbutanoate. (R)-2,3-Dihydroxy-3-methylbutanoate + NADP+ <=> (S)-2-Acetolactate + NADPH + H+ (R04439, EC 1.1.1.86). Catalysed by ketol-acid reductoisomerase: ilvC.
4) (R)-2,3-Dihydroxy-3-methylbutanoate => 3-Methyl-2-oxobutanoic acid. (R)-2,3-Dihydroxy-3-methylbutanoate <=> 3-Methyl-2-oxobutanoic acid + H2O (R04441, EC 4.2.1.9). Catalysed by dihydroxy-acid dehydratase: ilvD (GOB94_04680).
5) 3-Methyl-2-oxobutanoic acid <=> L-Valine. L-Valine + 2-Oxoglutarate <=> 3-Methyl-2-oxobutanoic acid + L-Glutamate (R01214, EC 2.6.1.42). Catalysed by branched-chain amino acid aminotransferase: GOB94_11120.
6) New starting compound: 2-Oxobutanoate => (S)-2-Aceto-2-hydroxybutanoate. Pyruvate + 2-Oxobutanoate <=> (S)-2-Aceto-2-hydroxybutanoate + CO2 (R08648, EC 2.2.1.6). Catalysed by acetolactate synthase I/II/III large subunit: ilvB; acetolactate synthase I/III small subunit: ilvN.
7) (S)-2-Aceto-2-hydroxybutanoate <=> (R)-3-Hydroxy-3-methyl-2-oxopentanoate (R05069, EC 1.1.1.86). Catalysed by ketol-acid reductoisomerase: ilvC.
8) (R)-3-Hydroxy-3-methyl-2-oxopentanoate => (R)-2,3-Dihydroxy-3-methylpentanoate. (R)-2,3-Dihydroxy-3-methylpentanoate + NADP+ <=> (R)-3-Hydroxy-3-methyl-2-oxopentanoate + NADPH + H+ (R05068, EC 1.1.1.86). Catalysed by ketol-acid reductoisomerase: ilvC.
9) (R)-2,3-Dihydroxy-3-methylpentanoate => (S)-3-Methyl-2-oxopentanoic acid. (R)-2,3-Dihydroxy-3-methylpentanoate <=> (S)-3-Methyl-2-oxopentanoic acid + H2O (R05070, EC 4.2.1.9). Catalysed by dihydroxy-acid dehydratase: ilvD.
10) (S)-3-Methyl-2-oxopentanoic acid <=> L-Isoleucine. L-Isoleucine + 2-Oxoglutarate <=> (S)-3-Methyl-2-oxopentanoic acid + L-Glutamate (R02199, EC 2.6.1.42). Catalysed by branched-chain amino acid aminotransferase: GOB94_11120.

Glycolysis, core module involving three-carbon compounds (module M00002, complete in this genome)
1) Glycerone phosphate <=> D-Glyceraldehyde 3-phosphate. D-Glyceraldehyde 3-phosphate <=> Glycerone phosphate (R01015, EC 5.3.1.1). Catalysed by triosephosphate isomerase (TIM): GOB94_02225.
2) D-Glyceraldehyde 3-phosphate <=> 3-Phospho-D-glyceroyl phosphate. D-Glyceraldehyde 3-phosphate + Orthophosphate + NAD+ <=> 3-Phospho-D-glyceroyl phosphate + NADH + H+ (R01061, EC 1.2.1.12). Catalysed by glyceraldehyde 3-phosphate dehydrogenase (phosphorylating): gap (GOB94_02165).
3) 3-Phospho-D-glyceroyl phosphate <=> 3-Phospho-D-glycerate. ATP + 3-Phospho-D-glycerate <=> ADP + 3-Phospho-D-glyceroyl phosphate (R01512, EC 2.7.2.3). Catalysed by phosphoglycerate kinase: pgk (GOB94_02215).
4) 3-Phospho-D-glycerate <=> 2-Phospho-D-glycerate. 2-Phospho-D-glycerate <=> 3-Phospho-D-glycerate (R01518, EC 5.4.2.12). Catalysed by 2,3-bisphosphoglycerate-independent phosphoglycerate mutase: GOB94_02085.
5) 2-Phospho-D-glycerate <=> Phosphoenolpyruvate. 2-Phospho-D-glycerate <=> Phosphoenolpyruvate + H2O (R00658, EC 4.2.1.11). Catalysed by enolase 1/2/3: GOB94_02090.
6) Phosphoenolpyruvate => Pyruvate. ATP + Pyruvate <=> ADP + Phosphoenolpyruvate (R00200, EC 2.7.1.40). Catalysed by pyruvate kinase: pyk (GOB94_04580).

Ornithine biosynthesis, glutamate => ornithine (module M00028, complete in this genome)
1) L-Glutamate => N-Acetyl-L-glutamate. Acetyl-CoA + L-Glutamate <=> CoA + N-Acetyl-L-glutamate (R00259, EC 2.3.1.1). Catalysed by glutamate N-acetyltransferase / amino-acid N-acetyltransferase: argJ (GOB94_13425).
2) N-Acetyl-L-glutamate => N-Acetyl-L-glutamate 5-phosphate. ATP + N-Acetyl-L-glutamate <=> ADP + N-Acetyl-L-glutamate 5-phosphate (R02649, EC 2.7.2.8). Catalysed by acetylglutamate kinase: argB (GOB94_02545).
3) N-Acetyl-L-glutamate 5-phosphate => N-Acetyl-L-glutamate 5-semialdehyde. N-Acetyl-L-glutamate 5-semialdehyde + Orthophosphate + NADP+ <=> N-Acetyl-L-glutamate 5-phosphate + NADPH + H+ (R03443, EC 1.2.1.38). Catalysed by N-acetyl-gamma-glutamyl-phosphate reductase: GOB94_02540.
4) N-Acetyl-L-glutamate 5-semialdehyde => N-Acetylornithine. N-Acetylornithine + 2-Oxoglutarate <=> N-Acetyl-L-glutamate 5-semialdehyde + L-Glutamate (R02283, EC 2.6.1.11). Catalysed by acetylornithine/N-succinyldiaminopimelate aminotransferase: GOB94_02550.
5) N-Acetylornithine => L-Ornithine. N-Acetylornithine + L-Glutamate <=> L-Ornithine + N-Acetyl-L-glutamate (R02282, EC 2.3.1.35). Catalysed by glutamate N-acetyltransferase / amino-acid N-acetyltransferase: argJ.

Pentose phosphate pathway, non-oxidative phase, fructose-6P => ribose-5P (module M00007, complete in this genome)
1) D-Fructose 6-phosphate + D-Glyceraldehyde 3-phosphate <=> D-Erythrose 4-phosphate + D-Xylulose 5-phosphate (R01067, EC 2.2.1.1). Catalysed by transketolase: tkt (GOB94_10350).
2) D-Erythrose 4-phosphate + D-Fructose 6-phosphate <=> Sedoheptulose 7-phosphate + D-Glyceraldehyde 3-phosphate. Sedoheptulose 7-phosphate + D-Glyceraldehyde 3-phosphate <=> D-Erythrose 4-phosphate + D-Fructose 6-phosphate (R08575, EC 2.2.1.2). Catalysed by transaldolase: GOB94_09755.
3) Sedoheptulose 7-phosphate + D-Glyceraldehyde 3-phosphate <=> D-Ribose 5-phosphate + D-Xylulose 5-phosphate (R01641, EC 2.2.1.1). Catalysed by transketolase: tkt.
4) D-Xylulose 5-phosphate <=> D-Ribulose 5-phosphate. D-Ribulose 5-phosphate <=> D-Xylulose 5-phosphate (R01529, EC 5.1.3.1). Catalysed by ribulose-phosphate 3-epimerase: GOB94_10440.
5) D-Ribulose 5-phosphate <=> D-Ribose 5-phosphate. D-Ribose 5-phosphate <=> D-Ribulose 5-phosphate (R01056, EC 5.3.1.6). Catalysed by ribose 5-phosphate isomerase A: rpiA (GOB94_10355).

Citrate cycle, first carbon oxidation, oxaloacetate => 2-oxoglutarate (module M00010, complete in this genome)
1) Oxaloacetate + Acetyl-CoA => Citrate. Citrate + CoA <=> Acetyl-CoA + H2O + Oxaloacetate (R00351, EC 2.3.3.1, 2.3.3.5). Catalysed by citrate synthase: GOB94_14895.
2) Citrate => Isocitrate. Citrate <=> cis-Aconitate + H2O (R01325, EC 4.2.1.3). Catalysed by aconitate hydratase: acnA (GOB94_07500). Then: Isocitrate <=> cis-Aconitate + H2O (R01900, EC 4.2.1.3). Catalysed by aconitate hydratase: acnA. Alternatively: Citrate <=> Isocitrate (R01324, EC 4.2.1.3). Catalysed by aconitate hydratase: acnA.
3) Isocitrate => 2-Oxoglutarate. Isocitrate + NADP+ <=> Oxalosuccinate + NADPH + H+ (R01899, EC 1.1.1.42). Catalysed by isocitrate dehydrogenase: GOB94_00175. Then: Oxalosuccinate <=> 2-Oxoglutarate + CO2 (R00268, EC 1.1.1.42). Catalysed by isocitrate dehydrogenase: GOB94_00175. Alternatively: Isocitrate + NADP+ <=> 2-Oxoglutarate + CO2 + NADPH + H+ (R00267, EC 1.1.1.42). Catalysed by isocitrate dehydrogenase: GOB94_00175. Alternatively: Isocitrate + NAD+ <=> 2-Oxoglutarate + CO2 + NADH + H+ (R00709, EC 1.1.1.41). Catalysed by isocitrate dehydrogenase (NAD+): GOB94_03840.

Proline biosynthesis, glutamate => proline (module M00015, complete in this genome)
1) L-Glutamate => L-Glutamyl 5-phosphate. ATP + L-Glutamate <=> ADP + L-Glutamyl 5-phosphate (R00239, EC 2.7.2.11). Catalysed by glutamate 5-kinase: proB (GOB94_07455).
2) L-Glutamyl 5-phosphate => L-Glutamate 5-semialdehyde. L-Glutamate 5-semialdehyde + Orthophosphate + NADP+ <=> L-Glutamyl 5-phosphate + NADPH + H+ (R03313, EC 1.2.1.41). Catalysed by glutamate-5-semialdehyde dehydrogenase: GOB94_07450.
3) L-Glutamate 5-semialdehyde => (S)-1-Pyrroline-5-carboxylate. L-Glutamate 5-semialdehyde <=> (S)-1-Pyrroline-5-carboxylate + H2O (R03314). Non-enzymatic.
4) (S)-1-Pyrroline-5-carboxylate => L-Proline. L-Proline + NADP+ <=> (S)-1-Pyrroline-5-carboxylate + NADPH + H+ (R01251, EC 1.5.1.2). Catalysed by pyrroline-5-carboxylate reductase: proC (GOB94_00810).

Arginine biosynthesis, ornithine => arginine (module M00844, complete in this genome)
1) Carbamoyl phosphate + L-Ornithine => L-Citrulline. Carbamoyl phosphate + L-Ornithine <=> Orthophosphate + L-Citrulline (R01398, EC 2.1.3.3). Catalysed by ornithine carbamoyltransferase: argF (GOB94_02555).
2) L-Citrulline + L-Aspartate => N-(L-Arginino)succinate. ATP + L-Citrulline + L-Aspartate <=> AMP + Diphosphate + N-(L-Arginino)succinate (R01954, EC 6.3.4.5). Catalysed by argininosuccinate synthase: argG (GOB94_02560).
3) N-(L-Arginino)succinate => L-Arginine + Fumarate. N-(L-Arginino)succinate <=> Fumarate + L-Arginine (R01086, EC 4.3.2.1). Catalysed by argininosuccinate lyase: argH (GOB94_02565).

Lysine biosynthesis, succinyl-DAP pathway, aspartate => lysine (module M00016, partly present)
1) L-Aspartate => 4-Phospho-L-aspartate. ATP + L-Aspartate <=> ADP + 4-Phospho-L-aspartate (R00480, EC 2.7.2.4). Catalysed by aspartate kinase: lysC (GOB94_03860).
2) 4-Phospho-L-aspartate => L-Aspartate 4-semialdehyde. L-Aspartate 4-semialdehyde + Orthophosphate + NADP+ <=> 4-Phospho-L-aspartate + NADPH + H+ (R02291, EC 1.2.1.11). Catalysed by aspartate-semialdehyde dehydrogenase: asd (GOB94_03855).
3) L-Aspartate 4-semialdehyde => (2S,4S)-4-Hydroxy-2,3,4,5-tetrahydrodipicolinate. L-Aspartate 4-semialdehyde + Pyruvate <=> (2S,4S)-4-Hydroxy-2,3,4,5-tetrahydrodipicolinate + H2O (R10147, EC 4.3.3.7). Catalysed by 4-hydroxy-tetrahydrodipicolinate synthase: GOB94_03895.
4) (2S,4S)-4-Hydroxy-2,3,4,5-tetrahydrodipicolinate => 2,3,4,5-Tetrahydrodipicolinate. 2,3,4,5-Tetrahydrodipicolinate + NAD+ + H2O <=> (2S,4S)-4-Hydroxy-2,3,4,5-tetrahydrodipicolinate + NADH + H+ (R04198, EC 1.17.1.8). Catalysed by 4-hydroxy-tetrahydrodipicolinate reductase: dapB (GOB94_03865). Alternatively: 2,3,4,5-Tetrahydrodipicolinate + NADP+ + H2O <=> (2S,4S)-4-Hydroxy-2,3,4,5-tetrahydrodipicolinate + NADPH + H+ (R04199, EC 1.17.1.8). Catalysed by 4-hydroxy-tetrahydrodipicolinate reductase: dapB.
5) 2,3,4,5-Tetrahydrodipicolinate => N-Succinyl-2-L-amino-6-oxoheptanedioate. Succinyl-CoA + 2,3,4,5-Tetrahydrodipicolinate + H2O <=> CoA + N-Succinyl-2-L-amino-6-oxoheptanedioate (R04365, EC 2.3.1.117). Catalysed by 2,3,4,5-tetrahydropyridine-2,6-dicarboxylate N-succinyltransferase: GOB94_03920.
6) N-Succinyl-2-L-amino-6-oxoheptanedioate => N-Succinyl-LL-2,6-diaminoheptanedioate. N-Succinyl-LL-2,6-diaminoheptanedioate + 2-Oxoglutarate <=> N-Succinyl-2-L-amino-6-oxoheptanedioate + L-Glutamate (R04475, EC 2.6.1.17). Catalysed by acetylornithine/N-succinyldiaminopimelate aminotransferase: GOB94_02550.
7) N-Succinyl-LL-2,6-diaminoheptanedioate => LL-2,6-Diaminoheptanedioate. Reaction R02734.
8) LL-2,6-Diaminoheptanedioate <=> meso-2,6-Diaminoheptanedioate (R02735, EC 5.1.1.7). Catalysed by diaminopimelate epimerase: dapF (GOB94_02320).
9) meso-2,6-Diaminoheptanedioate => L-Lysine. meso-2,6-Diaminoheptanedioate <=> L-Lysine + CO2 (R00451, EC 4.1.1.20). Catalysed by diaminopimelate decarboxylase: lysA (GOB94_14825).

Methionine biosynthesis, aspartate => homoserine => methionine (module M00017, partly present)
1) L-Aspartate => 4-Phospho-L-aspartate. Reaction R00480 (lysC), as in step 1 of module M00016.
2) 4-Phospho-L-aspartate => L-Aspartate 4-semialdehyde. Reaction R02291 (asd), as in step 2 of module M00016.
3) L-Aspartate 4-semialdehyde => L-Homoserine. L-Homoserine + NAD+ <=> L-Aspartate 4-semialdehyde + NADH + H+ (R01773, EC 1.1.1.3). Catalysed by homoserine dehydrogenase: GOB94_05350. Alternatively: L-Homoserine + NADP+ <=> L-Aspartate 4-semialdehyde + NADPH + H+ (R01775, EC 1.1.1.3). Catalysed by homoserine dehydrogenase: GOB94_05350.
4) L-Homoserine => O-Succinyl-L-homoserine. Succinyl-CoA + L-Homoserine <=> CoA + O-Succinyl-L-homoserine (R01777, EC 2.3.1.46). Catalysed by homoserine O-acetyltransferase/O-succinyltransferase: GOB94_16360.
5) O-Succinyl-L-homoserine => L-Cystathionine. Reaction R03260.
6) From the product of step 3: L-Homoserine => O-Phospho-L-homoserine. Reaction R01771.
7) O-Phospho-L-homoserine => L-Cystathionine. Reaction R13363.
8) L-Cystathionine => L-Homocysteine. L-Cystathionine + H2O <=> L-Homocysteine + Ammonia + Pyruvate (R01286, EC 4.4.1.13). Catalysed by cysteine-S-conjugate beta-lyase: GOB94_03580.
9) L-Homocysteine => L-Methionine. 5-Methyltetrahydrofolate + L-Homocysteine <=> Tetrahydrofolate + L-Methionine (R00946, EC 2.1.1.13). Catalysed by 5-methyltetrahydrofolate--homocysteine methyltransferase: metH (GOB94_02410); methionine synthase / methylenetetrahydrofolate reductase (NADH): GOB94_03100.

Histidine biosynthesis, PRPP => histidine (module M00026, partly present)
1) 5-Phospho-alpha-D-ribose 1-diphosphate => 1-(5-Phospho-D-ribosyl)-ATP. 1-(5-Phospho-D-ribosyl)-ATP + Diphosphate <=> ATP + 5-Phospho-alpha-D-ribose 1-diphosphate (R01071, EC 2.4.2.17). Catalysed by ATP phosphoribosyltransferase: GOB94_11260.
2) 1-(5-Phospho-D-ribosyl)-ATP => Phosphoribosyl-AMP. Reaction R04035.
3) Phosphoribosyl-AMP => 5-(5-Phospho-D-ribosylaminoformimino)-1-(5-phosphoribosyl)-imidazole-4-carboxamide. Phosphoribosyl-AMP + H2O <=> 5-(5-Phospho-D-ribosylaminoformimino)-1-(5-phosphoribosyl)-imidazole-4-carboxamide (R04037, EC 3.5.4.19). Catalysed by phosphoribosyl-AMP cyclohydrolase: hisI (GOB94_11265).
4) 5-(5-Phospho-D-ribosylaminoformimino)-1-(5-phosphoribosyl)-imidazole-4-carboxamide <=> N-(5'-Phospho-D-1'-ribulosylformimino)-5-amino-1-(5''-phospho-D-ribosyl)-4-imidazolecarboxamide (R04640, EC 5.3.1.16). Catalysed by phosphoribosylformimino-5-aminoimidazole carboxamide ribotide isomerase: GOB94_13035.
5) N-(5'-Phospho-D-1'-ribulosylformimino)-5-amino-1-(5''-phospho-D-ribosyl)-4-imidazolecarboxamide => D-erythro-1-(Imidazol-4-yl)glycerol 3-phosphate. N-(5'-Phospho-D-1'-ribulosylformimino)-5-amino-1-(5''-phospho-D-ribosyl)-4-imidazolecarboxamide + L-Glutamine <=> D-erythro-1-(Imidazol-4-yl)glycerol 3-phosphate + 1-(5'-Phosphoribosyl)-5-amino-4-imidazolecarboxamide + L-Glutamate (R04558, EC 4.3.2.10). Catalysed by imidazole glycerol-phosphate synthase subunit HisF: hisF (GOB94_11215); imidazole glycerol-phosphate synthase subunit HisH: hisH (GOB94_11220).
6) D-erythro-1-(Imidazol-4-yl)glycerol 3-phosphate => 3-(Imidazol-4-yl)-2-oxopropyl phosphate. D-erythro-1-(Imidazol-4-yl)glycerol 3-phosphate <=> 3-(Imidazol-4-yl)-2-oxopropyl phosphate + H2O (R03457, EC 4.2.1.19). Catalysed by imidazoleglycerol-phosphate dehydratase: hisB (GOB94_11235).
7) 3-(Imidazol-4-yl)-2-oxopropyl phosphate => L-Histidinol phosphate. L-Histidinol phosphate + 2-Oxoglutarate <=> 3-(Imidazol-4-yl)-2-oxopropyl phosphate + L-Glutamate (R03243, EC 2.6.1.9). Catalysed by histidinol-phosphate aminotransferase: GOB94_01545, GOB94_05635.
8) L-Histidinol phosphate => L-Histidinol. Reaction R03013.
9) L-Histidinol => L-Histidinal. L-Histidinol + NAD+ <=> L-Histidinal + NADH + H+ (R03012, EC 1.1.1.23). Catalysed by histidinol dehydrogenase: hisD (GOB94_11250).
10) L-Histidinal => L-Histidine. L-Histidinal + H2O + NAD+ <=> L-Histidine + NADH + H+ (R01163, EC 1.1.1.23). Catalysed by histidinol dehydrogenase: hisD.

Shikimate pathway, phosphoenolpyruvate + erythrose-4P => chorismate (module M00022, partly present)
1) Phosphoenolpyruvate + D-Erythrose 4-phosphate => 2-Dehydro-3-deoxy-D-arabino-heptonate 7-phosphate. Phosphoenolpyruvate + D-Erythrose 4-phosphate + H2O <=> 2-Dehydro-3-deoxy-D-arabino-heptonate 7-phosphate + Orthophosphate (R01826, EC 2.5.1.54). Catalysed by 3-deoxy-7-phosphoheptulonate synthase: aroF (GOB94_07460).
2) 2-Dehydro-3-deoxy-D-arabino-heptonate 7-phosphate => 3-Dehydroquinate. 2-Dehydro-3-deoxy-D-arabino-heptonate 7-phosphate <=> 3-Dehydroquinate + Orthophosphate (R03083, EC 4.2.3.4). Catalysed by 3-dehydroquinate synthase: aroB (GOB94_04310).
3) 3-Dehydroquinate => 3-Dehydroshikimate. Reaction R03084.
4) 3-Dehydroshikimate => Shikimate. Reaction R02413.
5) Shikimate => Shikimate 3-phosphate. ATP + Shikimate <=> ADP + Shikimate 3-phosphate (R02412, EC 2.7.1.71). Catalysed by shikimate kinase: GOB94_13100.
6) Shikimate 3-phosphate => 5-O-(1-Carboxyvinyl)-3-phosphoshikimate. Phosphoenolpyruvate + Shikimate 3-phosphate <=> Orthophosphate + 5-O-(1-Carboxyvinyl)-3-phosphoshikimate (R03460, EC 2.5.1.19). Catalysed by 3-phosphoshikimate 1-carboxyvinyltransferase: aroA (GOB94_00985).
7) 5-O-(1-Carboxyvinyl)-3-phosphoshikimate => Chorismate. 5-O-(1-Carboxyvinyl)-3-phosphoshikimate <=> Chorismate + Orthophosphate (R01714, EC 4.2.3.5). Catalysed by chorismate synthase: aroC (GOB94_04345).

Isoleucine biosynthesis, pyruvate => 2-oxobutanoate (module M00535, partly present)
1) Pyruvate => (R)-2-Methylmalate. Reaction R07399.
2) (R)-2-Methylmalate => 2-Methylmaleate. (R)-2-Methylmalate <=> 2-Methylmaleate + H2O (R03896, EC 4.2.1.35). Catalysed by 3-isopropylmalate/(R)-2-methylmalate dehydratase large subunit: leuC (GOB94_04670); 3-isopropylmalate/(R)-2-methylmalate dehydratase small subunit: leuD (GOB94_04675).
3) 2-Methylmaleate => D-erythro-3-Methylmalate. 2-Methylmaleate + H2O <=> D-erythro-3-Methylmalate (R03898, EC 4.2.1.35). Catalysed by 3-isopropylmalate/(R)-2-methylmalate dehydratase large subunit: leuC; 3-isopropylmalate/(R)-2-methylmalate dehydratase small subunit: leuD.
4) D-erythro-3-Methylmalate => 2-Oxobutanoate. 2-Oxobutanoate + CO2 + NADH + H+ <=> D-erythro-3-Methylmalate + NAD+ (R00994, EC 1.1.1.85). Catalysed by 3-isopropylmalate dehydrogenase: leuB (GOB94_04660).

Further reactions
- L-Threonine => 2-Oxobutanoate. L-Threonine <=> 2-Oxobutanoate + Ammonia (R00996, EC 4.3.1.19). Catalysed by threonine dehydratase: GOB94_08975, GOB94_11620.
- L-Methionine => S-Adenosyl-L-methionine. Orthophosphate + Diphosphate + S-Adenosyl-L-methionine <=> ATP + L-Methionine + H2O (R00177, EC 2.5.1.6). Catalysed by S-adenosylmethionine synthetase: GOB94_06910.
- L-Cystathionine => L-Cysteine. L-Cystathionine + H2O <=> L-Cysteine + Ammonia + 2-Oxobutanoate (R01001, EC 4.4.1.1). Catalysed by cystathionine gamma-lyase / homocysteine desulfhydrase: GOB94_03575.
- Chorismate => Anthranilate. Chorismate + Ammonia <=> Anthranilate + Pyruvate + H2O (R00985, EC 4.1.3.27). Catalysed by anthranilate synthase component I: GOB94_11465.
- Chorismate => Anthranilate. Chorismate + L-Glutamine <=> Anthranilate + Pyruvate + L-Glutamate (R00986, EC 4.1.3.27). Catalysed by anthranilate synthase component I: GOB94_11465.
- Anthranilate => N-(5-Phospho-D-ribosyl)anthranilate. N-(5-Phospho-D-ribosyl)anthranilate + Diphosphate <=> Anthranilate + 5-Phospho-alpha-D-ribose 1-diphosphate (R01073, EC 2.4.2.18). Catalysed by anthranilate phosphoribosyltransferase: trpD (GOB94_13045).
- 1-(2-Carboxyphenylamino)-1-deoxy-D-ribulose 5-phosphate => Indoleglycerol phosphate. 1-(2-Carboxyphenylamino)-1-deoxy-D-ribulose 5-phosphate <=> Indoleglycerol phosphate + CO2 + H2O (R03508, EC 4.1.1.48). Catalysed by indole-3-glycerol phosphate synthase: trpC (GOB94_07495).
- Indoleglycerol phosphate => L-Tryptophan. L-Serine + Indoleglycerol phosphate <=> L-Tryptophan + D-Glyceraldehyde 3-phosphate + H2O (R02722, EC 4.2.1.20). Catalysed by tryptophan synthase alpha chain: GOB94_07470; tryptophan synthase beta chain: trpB (GOB94_07475).
- O-Phospho-L-homoserine => L-Threonine. O-Phospho-L-homoserine + H2O <=> L-Threonine + Orthophosphate (R01466, EC 4.2.3.1). Catalysed by threonine synthase: thrC (GOB94_00845), GOB94_03805, GOB94_13585, GOB94_14675.
- D-Fructose 1,6-bisphosphate <=> D-Glyceraldehyde 3-phosphate. D-Fructose 1,6-bisphosphate <=> Glycerone phosphate + D-Glyceraldehyde 3-phosphate (R01068, EC 4.1.2.13). Catalysed by fructose-bisphosphate aldolase, class I: GOB94_15410.
- 3-Phospho-D-glycerate <=> 3-Phosphonooxypyruvate. 3-Phospho-D-glycerate + NAD+ <=> 3-Phosphonooxypyruvate + NADH + H+ (R01513, EC 1.1.1.95). Catalysed by D-3-phosphoglycerate dehydrogenase / 2-oxoglutarate reductase: GOB94_08070.
- Chorismate <=> Prephenate (R01715, EC 5.4.99.5). Catalysed by chorismate mutase: pheA (GOB94_07465).
- Phenylpyruvate => L-Phenylalanine. L-Phenylalanine + 2-Oxoglutarate <=> Phenylpyruvate + L-Glutamate (R00694, EC 2.6.1.1, 2.6.1.9). Catalysed by aspartate aminotransferase: GOB94_02505; histidinol-phosphate aminotransferase: GOB94_01545, GOB94_05635.
- 3-(4-Hydroxyphenyl)pyruvate => L-Tyrosine. L-Tyrosine + 2-Oxoglutarate <=> 3-(4-Hydroxyphenyl)pyruvate + L-Glutamate (R00734, EC 2.6.1.1, 2.6.1.9). Catalysed by aspartate aminotransferase: GOB94_02505; histidinol-phosphate aminotransferase: GOB94_01545, GOB94_05635.
- D-Ribose 5-phosphate => 5-Phospho-alpha-D-ribose 1-diphosphate. ATP + D-Ribose 5-phosphate <=> AMP + 5-Phospho-alpha-D-ribose 1-diphosphate (R01049, EC 2.7.6.1). Catalysed by ribose-phosphate pyrophosphokinase: prs (GOB94_08040).
- 3-Methyl-2-oxobutanoic acid => alpha-Isopropylmalate. alpha-Isopropylmalate + CoA <=> Acetyl-CoA + 3-Methyl-2-oxobutanoic acid + H2O (R01213, EC 2.3.3.13). Catalysed by 2-isopropylmalate synthase: GOB94_04655.
- alpha-Isopropylmalate => (2R,3S)-3-Isopropylmalate. (2R,3S)-3-Isopropylmalate <=> alpha-Isopropylmalate (R10170, EC 4.2.1.33). Catalysed by 3-isopropylmalate/(R)-2-methylmalate dehydratase large subunit: leuC; 3-isopropylmalate/(R)-2-methylmalate dehydratase small subunit: leuD.
- (2R,3S)-3-Isopropylmalate => 4-Methyl-2-oxopentanoate. (2R,3S)-3-Isopropylmalate + NAD+ <=> 4-Methyl-2-oxopentanoate + CO2 + NADH + H+ (R10052, EC 1.1.1.85). Catalysed by 3-isopropylmalate dehydrogenase: leuB.
- L-Aspartate <=> Oxaloacetate. L-Aspartate + 2-Oxoglutarate <=> Oxaloacetate + L-Glutamate (R00355, EC 2.6.1.1). Catalysed by aspartate aminotransferase: GOB94_02505.
- L-Glutamate => L-Glutamine. ATP + L-Glutamate + Ammonia <=> ADP + Orthophosphate + L-Glutamine (R00253, EC 6.3.1.2). Catalysed by glutamine synthetase: GOB94_02865.
- L-Threonine <=> Glycine. L-Threonine <=> Glycine + Acetaldehyde (R00751, EC 4.1.2.48). Catalysed by threonine aldolase: GOB94_03415, GOB94_12530.
- Glycine <=> L-Serine. 5,10-Methylenetetrahydrofolate + Glycine + H2O <=> Tetrahydrofolate + L-Serine (R00945, EC 2.1.2.1). Catalysed by glycine hydroxymethyltransferase: GOB94_08580.
- L-Serine => Pyruvate. L-Serine <=> Pyruvate + Ammonia (R00220, EC 4.3.1.17, 4.3.1.19). Catalysed by L-serine dehydratase: GOB94_05870; threonine dehydratase: GOB94_08975, GOB94_11620.
- (S)-1-Pyrroline-5-carboxylate => L-Proline. L-Proline + NAD+ <=> (S)-1-Pyrroline-5-carboxylate + NADH + H+ (R01248, EC 1.5.1.2). Catalysed by pyrroline-5-carboxylate reductase: proC.
- O-Acetyl-L-serine => S-Sulfo-L-cysteine. O-Acetyl-L-serine + Thiosulfate <=> S-Sulfo-L-cysteine + Acetate (R03132, EC 2.5.1.144). Catalysed by S-sulfo-L-cysteine synthase (O-acetyl-L-serine-dependent): GOB94_05315.
- L-Histidinol => L-Histidine. L-Histidinol + 2 NAD+ + H2O <=> L-Histidine + 2 NADH + 2 H+ (R01158, EC 1.1.1.23). Catalysed by histidinol dehydrogenase: hisD.
- L-Leucine <=> 4-Methyl-2-oxopentanoate. L-Leucine + 2-Oxoglutarate <=> 4-Methyl-2-oxopentanoate + L-Glutamate (R01090, EC 2.6.1.42). Catalysed by branched-chain amino acid aminotransferase: GOB94_11120.

Modules complete in this genome
- Valine/isoleucine biosynthesis, pyruvate => valine / 2-oxobutanoate => isoleucine (M00019)
- Ornithine biosynthesis, glutamate => ornithine (M00028)
- Citrate cycle, first carbon oxidation, oxaloacetate => 2-oxoglutarate (M00010)
- Glycolysis, core module involving three-carbon compounds (M00002)
- PRPP biosynthesis, ribose-5P => PRPP (M00005)
- Pentose phosphate pathway, non-oxidative phase, fructose-6P => ribose-5P (M00007)
- Proline biosynthesis, glutamate => proline (M00015)
- Isoleucine biosynthesis, threonine => 2-oxobutanoate => isoleucine (M00570)
- Leucine biosynthesis, 2-oxoisovalerate => 2-oxoisocaproate (M00432)
- Arginine biosynthesis, ornithine => arginine (M00844)
